# Exopolysaccharide biosynthesis - Staphylococcus aureus subsp. aureus ST228/18341 (MRSA)
KEGG pathway saux00543
Organism: Staphylococcus aureus subsp. aureus ST228/18341 (MRSA) (Prokaryotes > Bacteria > Bacilli > Staphylococcus)
Derived from the reference map by orthology, which does not show that the pathway is active here.
Class: Metabolism > Glycan biosynthesis and metabolism

Genes
  llm (SAI6T6_1005790): Lipophilic protein affecting bacterial lysis rate and methicillin resistance level [K02851; EC 2.7.8.33, 2.7.8.35]
  icaA (SAI6T6_1019950): Poly-beta-1,6-N-acetyl-D-glucosamine synthase [K11936; EC 2.4.1.-]
  cysE (SAI6T6_1004040): Serine acetyltransferase [K00640; EC 2.3.1.30]
